A KEGG organism pathway
Organism: Mycolicibacterium mucogenicum (Prokaryotes > Bacteria > Actinomycetota > Mycolicibacterium)
The steps and any description are KEGG's general ones. This genome's genes are matched to them by orthology.
Only part of this genome's gene assignments is listed here.

[Reaction sequence 1]
1. ADP => dADP. dADP + Thioredoxin disulfide + H2O <=> Thioredoxin + ADP (R02017, EC 1.17.4.1). Catalysed by ribonucleoside-diphosphate reductase alpha chain: nrdE (C1S78_017850); ribonucleoside-diphosphate reductase beta chain: nrdF (C1S78_017715).
2. dADP <=> dATP. ATP + dADP <=> ADP + dATP (R01137, EC 2.7.4.6). Catalysed by nucleoside-diphosphate kinase: ndk (C1S78_008095).
3. New starting compound: GDP => dGDP. dGDP + Thioredoxin disulfide + H2O <=> GDP + Thioredoxin (R02019, EC 1.17.4.1). Catalysed by ribonucleoside-diphosphate reductase alpha chain: nrdE; ribonucleoside-diphosphate reductase beta chain: nrdF.
4. dGDP <=> dGTP. ATP + dGDP <=> ADP + dGTP (R01857, EC 2.7.4.6). Catalysed by nucleoside-diphosphate kinase: ndk.
5. New starting compound: CDP => dCDP. dCDP + Thioredoxin disulfide + H2O <=> Thioredoxin + CDP (R02024, EC 1.17.4.1). Catalysed by ribonucleoside-diphosphate reductase alpha chain: nrdE; ribonucleoside-diphosphate reductase beta chain: nrdF.
6. dCDP <=> dCTP. ATP + dCDP <=> ADP + dCTP (R02326, EC 2.7.4.6). Catalysed by nucleoside-diphosphate kinase: ndk.
7. New starting compound: UDP <=> dUDP. dUDP + Thioredoxin disulfide + H2O <=> Thioredoxin + UDP (R02018, EC 1.17.4.1). Catalysed by ribonucleoside-diphosphate reductase alpha chain: nrdE; ribonucleoside-diphosphate reductase beta chain: nrdF.
8. dUDP <=> dUTP. ATP + dUDP <=> ADP + dUTP (R02331, EC 2.7.4.6). Catalysed by nucleoside-diphosphate kinase: ndk.

[Reaction sequence 2 (genes listed for only part of it)]
1. UDP <=> dUDP. Reaction R02018 (nrdE, nrdF), as in step 7 of reaction sequence 1.
2. dUDP <=> dUTP. Reaction R02331 (ndk), as in step 8 of reaction sequence 1.
3. dUTP => dUMP. dUTP + H2O <=> dUMP + Diphosphate (R02100, EC 3.6.1.23). Catalysed by dUTP diphosphatase: dut (C1S78_012235).
4. dUMP => dTMP. Reaction R02101 or R06613.
5. dTMP => dTDP. Reaction R02094.
6. dTDP <=> dTTP. ATP + dTDP <=> ADP + dTTP (R02093, EC 2.7.4.6). Catalysed by nucleoside-diphosphate kinase: ndk.

[Reaction sequence 3 (genes listed for only part of it)]
1. IMP => N6-(1,2-Dicarboxyethyl)-AMP. GTP + IMP + L-Aspartate <=> GDP + Orthophosphate + N6-(1,2-Dicarboxyethyl)-AMP (R01135, EC 6.3.4.4). Catalysed by adenylosuccinate synthase: C1S78_024930.
2. N6-(1,2-Dicarboxyethyl)-AMP => AMP. N6-(1,2-Dicarboxyethyl)-AMP <=> Fumarate + AMP (R01083, EC 4.3.2.2). Catalysed by adenylosuccinate lyase: C1S78_002370.
3. AMP <=> ADP. Reaction R00127 or R00333.
4. ADP <=> ATP. ATP + NDP <=> ADP + Nucleoside triphosphate (R00331, EC 2.7.4.6). Catalysed by nucleoside-diphosphate kinase: ndk.

[Reaction sequence 4 (genes listed for only part of it)]
1. IMP => Xanthosine 5'-phosphate. Reaction R01130.
2. Xanthosine 5'-phosphate => GMP. ATP + Xanthosine 5'-phosphate + Ammonia <=> AMP + Diphosphate + GMP (R01230, EC 6.3.5.2). Catalysed by GMP synthase (glutamine-hydrolysing): guaA (C1S78_021945). Alternatively: ATP + Xanthosine 5'-phosphate + L-Glutamine + H2O <=> AMP + Diphosphate + GMP + L-Glutamate (R01231, EC 6.3.5.2). Catalysed by GMP synthase (glutamine-hydrolysing): guaA.
3. GMP <=> GDP. ATP + GMP <=> ADP + GDP (R00332, EC 2.7.4.8). Catalysed by guanylate kinase: gmk (C1S78_013215).
4. GDP <=> GTP. ATP + GDP <=> ADP + GTP (R00330, EC 2.7.4.6). Catalysed by nucleoside-diphosphate kinase: ndk.

[Further reactions]
- Adenosine => Inosine. Adenosine + H2O <=> Inosine + Ammonia (R01560, EC 3.5.4.4). Catalysed by purine-nucleoside/S-methyl-5'-thioadenosine phosphorylase / adenosine deaminase: pgeF (C1S78_009865).
- Inosine <=> Hypoxanthine. Inosine + Orthophosphate <=> Hypoxanthine + alpha-D-Ribose 1-phosphate (R01863, EC 2.4.2.1). Catalysed by purine-nucleoside/S-methyl-5'-thioadenosine phosphorylase / adenosine deaminase: pgeF.
- Hypoxanthine => Xanthine. Hypoxanthine + NAD+ + H2O <=> Xanthine + NADH + H+ (R01768, EC 1.17.1.4). Catalysed by xanthine dehydrogenase YagT iron-sulfur-binding subunit: C1S78_003085, C1S78_021685.
- UDP <=> UTP. ATP + UDP <=> ADP + UTP (R00156, EC 2.7.4.6). Catalysed by nucleoside-diphosphate kinase: ndk.
- CTP <=> CDP. ATP + CDP <=> ADP + CTP (R00570, EC 2.7.4.6). Catalysed by nucleoside-diphosphate kinase: ndk.
- Guanosine <=> Guanine. Guanosine + Orthophosphate <=> Guanine + alpha-D-Ribose 1-phosphate (R02147, EC 2.4.2.1). Catalysed by purine-nucleoside/S-methyl-5'-thioadenosine phosphorylase / adenosine deaminase: pgeF.
- Hypoxanthine => IMP. IMP + Diphosphate <=> Hypoxanthine + 5-Phospho-alpha-D-ribose 1-diphosphate (R01132, EC 2.4.2.8). Catalysed by hypoxanthine phosphoribosyltransferase: hpt (C1S78_026010).
- Guanine => GMP. GMP + Diphosphate <=> Guanine + 5-Phospho-alpha-D-ribose 1-diphosphate (R01229, EC 2.4.2.8). Catalysed by hypoxanthine phosphoribosyltransferase: hpt.
- dGMP <=> dGDP. ATP + dGMP <=> ADP + dGDP (R02090, EC 2.7.4.8). Catalysed by guanylate kinase: gmk.
- Cytosine => Uracil. Cytosine + H2O <=> Uracil + Ammonia (R00974, EC 3.5.4.1). Catalysed by cytosine/creatinine deaminase: C1S78_020085.
- Uracil => UMP. UMP + Diphosphate <=> Uracil + 5-Phospho-alpha-D-ribose 1-diphosphate (R00966, EC 2.4.2.9). Catalysed by uracil phosphoribosyltransferase: upp (C1S78_009925), upp (C1S78_020930); pyrimidine operon attenuation protein / uracil phosphoribosyltransferase: pyrR (C1S78_013160).
- CMP <=> CDP. ATP + CMP <=> ADP + CDP (R00512, EC 2.7.4.25). Catalysed by CMP/dCMP kinase: C1S78_016335.
- dCMP <=> dCDP. ATP + dCMP <=> ADP + dCDP (R01665, EC 2.7.4.25). Catalysed by CMP/dCMP kinase: C1S78_016335.
- dTTP => dTMP. dTTP + H2O <=> dTMP + Diphosphate (R11323, EC 3.6.1.-). Catalysed by nucleoside triphosphate pyrophosphatase: maf (C1S78_020635).
- Adenosine <=> Adenine. Adenosine + Orthophosphate <=> Adenine + alpha-D-Ribose 1-phosphate (R01561, EC 2.4.2.1). Catalysed by purine-nucleoside/S-methyl-5'-thioadenosine phosphorylase / adenosine deaminase: pgeF.
- Xanthine => Xanthosine 5'-phosphate. Xanthosine 5'-phosphate + Diphosphate <=> Xanthine + 5-Phospho-alpha-D-ribose 1-diphosphate (R02142, EC 2.4.2.8). Catalysed by hypoxanthine phosphoribosyltransferase: hpt.
- UTP => UMP. UTP + H2O <=> UMP + Diphosphate (R00662, EC 3.6.1.-). Catalysed by nucleoside triphosphate pyrophosphatase: maf.
- CTP => CMP. CTP + H2O <=> CMP + Diphosphate (R00515, EC 3.6.1.-). Catalysed by nucleoside triphosphate pyrophosphatase: maf.
- XTP => Xanthosine 5'-phosphate. XTP + H2O <=> Xanthosine 5'-phosphate + Diphosphate (R02720, EC 3.6.1.66). Catalysed by XTP/dITP diphosphohydrolase: rdgB (C1S78_007020).
- dIDP <=> dITP. ATP + dIDP <=> ADP + dITP (R03530, EC 2.7.4.6). Catalysed by nucleoside-diphosphate kinase: ndk.
- dITP => 2'-Deoxyinosine 5'-phosphate. dITP + H2O <=> 2'-Deoxyinosine 5'-phosphate + Diphosphate (R03531, EC 3.6.1.66). Catalysed by XTP/dITP diphosphohydrolase: rdgB.
- IDP <=> ITP. ATP + IDP <=> ADP + ITP (R00722, EC 2.7.4.6). Catalysed by nucleoside-diphosphate kinase: ndk.

The pathway described above: Nucleotide metabolism - Mycolicibacterium mucogenicum
KEGG pathway mmuc01232
Class: Pathway map

[Modules complete in this genome]
- Adenine ribonucleotide biosynthesis, IMP => ADP,ATP (M00049)
- Deoxyribonucleotide biosynthesis, ADP/GDP/CDP/UDP => dATP/dGTP/dCTP/dUTP (M00053)
- Pyrimidine deoxyribonucleotide biosynthesis, UDP => dTTP (M00938)
